Sulfur metabolism in Streptococcus pneumoniae TCH8431/19A
Subsystem of 525381.4 (emmamglass/PATHGENN), a genome-scale metabolic model of Streptococcus pneumoniae TCH8431/19A. It holds 3 reactions and 4 genes.
The model file names no subsystems; reactions are grouped by the subsystem or pathway that their identifiers have in BiGG, VMH, KEGG or MetaCyc, so a group may be only a fragment of its pathway.
Gene identifiers with a prefix, such as spd:SPD_1153, appear to be sequence matches in KEGG and can belong to other species.

1. 3'-Phospho-5'-Adenylyl Sulfate 3'-Phosphohydrolase, EC 3.1.3.7
   H2O + 3-phosphoadenylylsulfate -> Phosphate + APS  (cytosol)
   Genes: spd:SPD_1153 or roc:HF520_08895

2. thiosulfate:cyanide sulfurtranserase, EC 2.8.1.1
   HCN + H2S2O3 <-> Thiocyanate + H+ + Sulfite  (cytosol)
   Genes: frc:KX01_414

3. alkanesulfonate, reduced-FMN:oxygen oxidoreductase, EC 1.14.14.5
   Alkanesulfonate + O2 + FMNH2 <-> H2O + FMN + Sulfite + RCHO  (cytosol)
   Genes: pam:PANA_1376

Genes: spd:SPD_1153, roc:HF520_08895, frc:KX01_414, pam:PANA_1376